One subsystem of UWOPS05-227.2 (cdanielmachado/yeast_36_strains), a genome-scale metabolic model of Saccharomyces cerevisiae S288C: 35 reactions and 10 genes.
The model file names no subsystems; reactions are grouped by the subsystem or pathway that their identifiers have in BiGG, VMH, KEGG or MetaCyc, so a group may be only a fragment of its pathway.

1. Acyl CoA oxidase  decanoyl CoA   peroxisomal
   Decanoyl-CoA (n-C10:0CoA) + O2 -> Trans-Dec-2-enoyl-CoA + Hydrogen peroxide  (peroxisome/glyoxysome)
   Genes: POX1 [YGL205W]

2. 3 hydroxyacyl CoA dehydratase  3 hydroxydecanoyl CoA   peroxisomal, EC 4.2.1.17, 4.2.1.74
   (S)-3-Hydroxydecanoyl-CoA <-> Trans-Dec-2-enoyl-CoA + H2O  (peroxisome/glyoxysome)
   Genes: FOX2 [YKR009C]

3. Acyl CoA oxidase  dodecanoyl CoA   peroxisomal
   Dodecanoyl-CoA (n-C12:0CoA) + O2 -> Trans-Dodec-2-enoyl-CoA + Hydrogen peroxide  (peroxisome/glyoxysome)
   Genes: POX1 [YGL205W]

4. 3 hydroxyacyl CoA dehydratase  3 hydroxydodecanoyl CoA   peroxisomal, EC 4.2.1.17, 4.2.1.74
   (S)-3-Hydroxydodecanoyl-CoA <-> Trans-Dodec-2-enoyl-CoA + H2O  (peroxisome/glyoxysome)
   Genes: FOX2 [YKR009C]

5. Acyl CpA oxidase  tetradecanoyl CoA   peroxisomal
   O2 + Tetradecanoyl-CoA (n-C14:0CoA) -> Hydrogen peroxide + Trans-Tetradec-2-enoyl-CoA  (peroxisome/glyoxysome)
   Genes: POX1 [YGL205W]

6. 3 hydroxyacyl CoA dehydratase  3 hydroxytetradecanoyl CoA   peroxisomal, EC 4.2.1.17, 4.2.1.74
   (S)-3-Hydroxytetradecanoyl-CoA <-> H2O + Trans-Tetradec-2-enoyl-CoA  (peroxisome/glyoxysome)
   Genes: FOX2 [YKR009C]

7. Acyl CoA oxidase  hexacanoyl CoA   peroxisomal
   Hexacosanoyl CoA n C260CoA + O2 -> Hydrogen peroxide + Trans Hexacos 2 enoyl CoA  (peroxisome/glyoxysome)
   Genes: POX1 [YGL205W]

8. 3 hydroxyacyl CoA dehydratase  3 hydroxyhexacosyl CoA   peroxisomal, EC 4.2.1.17
   H2O + Trans Hexacos 2 enoyl CoA <-> S 3 Hydroxyhexacosyl CoA  (peroxisome/glyoxysome)
   Genes: FOX2 [YKR009C]

9. 3 hydroxyacyl CoA dehydrogenase  3 oxohexacosyl CoA   peroxisomal, EC 1.1.1.35
   S 3 Hydroxyhexacosyl CoA + NAD+ <-> 3 Oxohexacosyl CoA + H+ + NADH  (peroxisome/glyoxysome)
   Genes: FOX2 [YKR009C]

10. Fatty acid  CoA ligase  tetradecanoate
   ATP + CoA + Tetradecanoate (n-C14:0) <-> AMP + Diphosphate + Tetradecanoyl-CoA (n-C14:0CoA)  (cytosol)
   Genes: FAA3 [YIL009W] or FAA1 [YOR317W] or FAA4 [YMR246W]

11. Fatty acid oxidation
   6 CoA + 6 H2O + 6 NAD+ + NADPH + 6 O2 + Tetradecenoyl-CoA (n-C14:1CoA) -> 7 Acetyl-CoA + 6 Hydrogen peroxide + 5 H+ + 6 NADH + NADP+  (peroxisome/glyoxysome)
   Genes: (POX1 [YGL205W] and FOX2 [YKR009C] and DCI1 [YOR180C] and POT1 [YIL160C] and SPS19 [YNL202W]) or (POX1 [YGL205W] and FOX2 [YKR009C] and ECI1 [YLR284C] and POT1 [YIL160C] and SPS19 [YNL202W]) or (POX1 [YGL205W] and FOX2 [YKR009C] and DCI1 [YOR180C] and ECI1 [YLR284C] and POT1 [YIL160C] and SPS19 [YNL202W])

12. Fatty acid oxidation
   6 CoA + 6 H2O + 6 NAD+ + 5 O2 + Tetradecenoyl-CoA (n-C14:1CoA) -> 7 Acetyl-CoA + 5 Hydrogen peroxide + 6 H+ + 6 NADH  (peroxisome/glyoxysome)
   Genes: (POT1 [YIL160C] and ECI1 [YLR284C] and FOX2 [YKR009C] and POX1 [YGL205W]) or (POT1 [YIL160C] and DCI1 [YOR180C] and FOX2 [YKR009C] and POX1 [YGL205W])

13. Fatty acid oxidation
   7 CoA + 7 H2O + Hexadecenoyl-CoA (n-C16:1CoA) + 7 NAD+ + NADPH + 7 O2 -> 8 Acetyl-CoA + 7 Hydrogen peroxide + 6 H+ + 7 NADH + NADP+  (peroxisome/glyoxysome)
   Genes: (POX1 [YGL205W] and FOX2 [YKR009C] and DCI1 [YOR180C] and POT1 [YIL160C] and SPS19 [YNL202W]) or (POX1 [YGL205W] and FOX2 [YKR009C] and ECI1 [YLR284C] and POT1 [YIL160C] and SPS19 [YNL202W]) or (POX1 [YGL205W] and FOX2 [YKR009C] and DCI1 [YOR180C] and ECI1 [YLR284C] and POT1 [YIL160C] and SPS19 [YNL202W])

14. Fatty acid oxidation
   7 CoA + 7 H2O + Hexadecenoyl-CoA (n-C16:1CoA) + 7 NAD+ + 6 O2 -> 8 Acetyl-CoA + 6 Hydrogen peroxide + 7 H+ + 7 NADH  (peroxisome/glyoxysome)
   Genes: (POT1 [YIL160C] and ECI1 [YLR284C] and FOX2 [YKR009C] and POX1 [YGL205W]) or (POT1 [YIL160C] and DCI1 [YOR180C] and FOX2 [YKR009C] and POX1 [YGL205W])

15. Fatty acid oxidation
   8 CoA + 8 H2O + 8 NAD+ + NADPH + 8 O2 + Octadecenoyl-CoA (n-C18:1CoA) -> 9 Acetyl-CoA + 8 Hydrogen peroxide + 7 H+ + 8 NADH + NADP+  (peroxisome/glyoxysome)
   Genes: (POX1 [YGL205W] and FOX2 [YKR009C] and DCI1 [YOR180C] and POT1 [YIL160C] and SPS19 [YNL202W]) or (POX1 [YGL205W] and FOX2 [YKR009C] and ECI1 [YLR284C] and POT1 [YIL160C] and SPS19 [YNL202W]) or (POX1 [YGL205W] and FOX2 [YKR009C] and DCI1 [YOR180C] and ECI1 [YLR284C] and POT1 [YIL160C] and SPS19 [YNL202W])

16. Fatty acid oxidation
   8 CoA + 8 H2O + 8 NAD+ + 7 O2 + Octadecenoyl-CoA (n-C18:1CoA) -> 9 Acetyl-CoA + 7 Hydrogen peroxide + 8 H+ + 8 NADH  (peroxisome/glyoxysome)
   Genes: (POT1 [YIL160C] and ECI1 [YLR284C] and FOX2 [YKR009C] and POX1 [YGL205W]) or (POT1 [YIL160C] and DCI1 [YOR180C] and FOX2 [YKR009C] and POX1 [YGL205W])

17. Fatty acid oxidation
   8 CoA + 8 H2O + 8 NAD+ + 2 NADPH + 8 O2 + Octadecynoyl CoA n C182CoA -> 9 Acetyl-CoA + 8 Hydrogen peroxide + 6 H+ + 8 NADH + 2 NADP+  (peroxisome/glyoxysome)
   Genes: (POX1 [YGL205W] and FOX2 [YKR009C] and ECI1 [YLR284C] and POT1 [YIL160C] and SPS19 [YNL202W]) or (POX1 [YGL205W] and FOX2 [YKR009C] and DCI1 [YOR180C] and POT1 [YIL160C] and SPS19 [YNL202W]) or (POX1 [YGL205W] and FOX2 [YKR009C] and DCI1 [YOR180C] and ECI1 [YLR284C] and POT1 [YIL160C] and SPS19 [YNL202W])

18. Fatty acid oxidation
   8 CoA + 8 H2O + 8 NAD+ + NADPH + 7 O2 + Octadecynoyl CoA n C182CoA -> 9 Acetyl-CoA + 7 Hydrogen peroxide + 7 H+ + 8 NADH + NADP+  (peroxisome/glyoxysome)
   Genes: (POX1 [YGL205W] and FOX2 [YKR009C] and ECI1 [YLR284C] and POT1 [YIL160C] and SPS19 [YNL202W]) or (POX1 [YGL205W] and FOX2 [YKR009C] and DCI1 [YOR180C] and POT1 [YIL160C] and SPS19 [YNL202W])

19. Fatty acid oxidation
   8 CoA + 8 H2O + 8 NAD+ + 6 O2 + Octadecynoyl CoA n C182CoA -> 9 Acetyl-CoA + 6 Hydrogen peroxide + 8 H+ + 8 NADH  (peroxisome/glyoxysome)
   Genes: (POT1 [YIL160C] and ECI1 [YLR284C] and FOX2 [YKR009C] and POX1 [YGL205W]) or (POT1 [YIL160C] and DCI1 [YOR180C] and FOX2 [YKR009C] and POX1 [YGL205W])

20. Fatty acid oxidation  tetradecansoyl CoA   peroxisomal
   3 CoA + 3 H2O + 3 NAD+ + 3 O2 + Tetracosanoyl CoA n C240CoA -> 3 Acetyl-CoA + 3 Hydrogen peroxide + 3 H+ + 3 NADH + Stearoyl-CoA (n-C18:0CoA)  (peroxisome/glyoxysome)
   Genes: POT1 [YIL160C] and FOX2 [YKR009C] and POX1 [YGL205W]

21. Acyl CoA oxidase  octadecanoyl CoA   peroxisomal
   O2 + Stearoyl-CoA (n-C18:0CoA) -> Hydrogen peroxide + Trans-Octadec-2-enoyl-CoA  (peroxisome/glyoxysome)
   Genes: POX1 [YGL205W]

22. 3 hydroxyacyl CoA dehydratase  3 hydroxyoctadecanoyl CoA   peroxisomal, EC 4.2.1.134, 4.2.1.17
   (S)-3-Hydroxyoctadecanoyl-CoA <-> H2O + Trans-Octadec-2-enoyl-CoA  (peroxisome/glyoxysome)
   Genes: FOX2 [YKR009C]

23. Peroxisomal acyl CoA thioesterase, EC 3.1.2.2
   H2O + Stearoyl-CoA (n-C18:0CoA) -> CoA + H+ + Octadecanoate (n-C18:0)  (peroxisome/glyoxysome)
   Genes: TES1 [YJR019C] Closed in the default model.

24. Fatty acid oxidation  octanoyl CoA   peroxisomal
   3 CoA + 3 H2O + 3 NAD+ + 3 O2 + Octanoyl-CoA (n-C8:0CoA) -> 4 Acetyl-CoA + 3 Hydrogen peroxide + 3 H+ + 3 NADH  (peroxisome/glyoxysome)
   Genes: POT1 [YIL160C] and FOX2 [YKR009C] and POX1 [YGL205W]

25. 3 hydroxyacyl CoA dehydrogenase  3 oxodecanoyl CoA   peroxisomal, EC 1.1.1.211, 1.1.1.35
   3-Oxodecanoyl-CoA + H+ + NADH <-> (S)-3-Hydroxydecanoyl-CoA + NAD+  (peroxisome/glyoxysome)
   Genes: FOX2 [YKR009C]

26. 3 hydroxyacyl CoA dehydrogenase  3 oxodecanoyl CoA   peroxisomal, EC 1.1.1.211, 1.1.1.35
   3-Oxododecanoyl-CoA + H+ + NADH <-> (S)-3-Hydroxydodecanoyl-CoA + NAD+  (peroxisome/glyoxysome)
   Genes: FOX2 [YKR009C]

27. 3 Hydroxyacyl CoA dehydrogenase  3 oxotetradecanoyl CoA   peroxisomal, EC 1.1.1.211, 1.1.1.35
   3-Oxotetradecanoyl-CoA + H+ + NADH <-> (S)-3-Hydroxytetradecanoyl-CoA + NAD+  (peroxisome/glyoxysome)
   Genes: FOX2 [YKR009C]

28. 3 hydroxyacyl CoA dehydrogenase  3 oxohexadecanoyl CoA   peroxisomal, EC 1.1.1.211, 1.1.1.35
   3-Oxohexadecanoyl-CoA + H+ + NADH <-> (S)-3-Hydroxyhexadecanoyl-CoA + NAD+  (peroxisome/glyoxysome)
   Genes: FOX2 [YKR009C]

29. 3 hydroxyacyl CoA dehydratase  3 hydroxyhexadecanoyl CoA   peroxisomal, EC 4.2.1.17, 4.2.1.74
   (S)-3-Hydroxyhexadecanoyl-CoA <-> H2O + Trans-Hexadec-2-enoyl-CoA  (peroxisome/glyoxysome)
   Genes: FOX2 [YKR009C]

30. 3 hydroxyacyl CoA dehydrogenase  3 oxooctadecanoyl CoA   peroxisomal, EC 1.1.1.35
   3-Oxooctadecanoyl-CoA + H+ + NADH <-> (S)-3-Hydroxyoctadecanoyl-CoA + NAD+  (peroxisome/glyoxysome)
   Genes: FOX2 [YKR009C]

31. Peroxisomal acyl CoA thioesterase, EC 3.1.2.2
   Decanoyl-CoA (n-C10:0CoA) + H2O -> CoA + Decanoate (n-C10:0) + H+  (peroxisome/glyoxysome)
   Genes: TES1 [YJR019C] Closed in the default model.

32. Peroxisomal acyl CoA thioesterase, EC 3.1.2.2
   Dodecanoyl-CoA (n-C12:0CoA) + H2O -> CoA + Dodecanoate (n-C12:0) + H+  (peroxisome/glyoxysome)
   Genes: TES1 [YJR019C] Closed in the default model.

33. Peroxisomal acyl CoA thioesterase
   H2O + Tetracosanoyl CoA n C240CoA -> CoA + H+ + Tetracosanoate n C240  (peroxisome/glyoxysome)
   Genes: TES1 [YJR019C] Closed in the default model.

34. Peroxisomal acyl CoA thioesterase, EC 3.1.2.2
   H2O + Tetradecanoyl-CoA (n-C14:0CoA) -> CoA + H+ + Tetradecanoate (n-C14:0)  (peroxisome/glyoxysome)
   Genes: TES1 [YJR019C] Closed in the default model.

35. Peroxisomal acyl CoA thioesterase
   H2O + Octanoyl-CoA (n-C8:0CoA) -> CoA + H+ + Octanoate (n-C8:0)  (peroxisome/glyoxysome)
   Genes: TES1 [YJR019C] Closed in the default model.

Subsystem: Fatty Acid Degradation